Protein export - Salmonella enterica subsp. enterica serovar Tennessee
KEGG pathway senc03060
Organism: Salmonella enterica subsp. enterica serovar Tennessee (Prokaryotes > Bacteria > Enterobacteria > Salmonella)
Genes are placed on KEGG's reference pathway by orthology. The organism may not use every step.
Class: Genetic Information Processing > Folding, sorting and degradation

[Genes]
* secY (SEET0819_00700): preprotein translocase subunit SecY [K03076]
* secE (SEET0819_04535): preprotein translocase subunit SecE [K03073]
* secG (SEET0819_00065): preprotein translocase subunit SecG [K03075]
* secD (SEET0819_09000): preprotein translocase subunit SecD [K03072]
* SEET0819_09005: preprotein translocase subunit SecF [K03074]
* yajC (SEET0819_08995): preprotein translocase subunit YajC [K03210]
* SEET0819_03045: membrane protein insertase [K03217]
* secA (SEET0819_07560): preprotein translocase subunit SecA [K03070; EC 7.4.2.8]
* SEET0819_02265: preprotein translocase subunit SecB [K03071]
* SEET0819_07555: SecA regulator SecM [K13301]
* SEET0819_20565: signal recognition particle [K03106; EC 3.6.5.4]
* SEET0819_01440: cell division protein FtsY [K03110]
* SEET0819_17155: arsenic ABC transporter ATPase [K01551; EC 7.3.2.7, 7.3.-.-]
* tatA (SEET0819_03705): preprotein translocase subunit SecA [K03116]
* SEET0819_03710: preprotein translocase [K03117]
* SEET0819_03715: twin-arginine protein translocation system subunit TatC [K03118]
* tatE (SEET0819_10125): preprotein translocase subunit SecE [K03425]
* SEET0819_20360: signal peptidase I [K03100; EC 3.4.21.89]
* lspA (SEET0819_07130): lipoprotein signal peptidase [K03101; EC 3.4.23.36]
